SRR9220042.asm1 (Gibbons-Lab/2021_microbiome_course_data): Alternate Carbon source
Organism: an organism or community that the file does not name
3 reactions and 4 genes.
The model file names no subsystems; reactions are grouped by the subsystem or pathway that their identifiers have in BiGG, VMH, KEGG or MetaCyc, so a group may be only a fragment of its pathway.

reaction | equation | compartment | EC | gene rule | PMID
D Galactosamine transport via PEPPyr  periplasm | D Galactosamine C6H13NO5 [periplasm] + Phosphoenolpyruvate [cytosol] → D Galactosamine 6 phosphate C6H14NO8P [cytosol] + Pyruvate [cytosol] | several | - | k141_267_38 and k141_43_77 and k141_43_78 | -
N Acetyl D Galactosamine 6 phosphate isomerase | D Galactosamine 6 phosphate C6H14NO8P + H2O → Ammonium + D-Tagatose 6-phosphate | cytosol | 5.3.1.- | k141_43_76 | -
Raffinose hydrolase | H2O + Raffinose → D-Fructose + Melibiose | periplasm | 3.2.1.26 | - | -

Genes: k141_43_76, k141_267_38, k141_43_77, k141_43_78